iRS1597 (opencobra/m_model_collection): Diterpenoid biosynthesis
Organism: Arabidopsis thaliana
22 reactions and 11 genes.
The model file names no subsystems; reactions are grouped by the subsystem or pathway that their identifiers have in BiGG, VMH, KEGG or MetaCyc, so a group may be only a fragment of its pathway.

1. ent-Copalyl-diphosphate lyase
   Geranylgeranyl diphosphate => ent-Copalyl diphosphate  (cytoplasm)
   Genes: GA1

2. ent-Kaur-16-en-19-oate,NADPH:oxygen oxidoreductase (hydroxylating)
   6beta,7beta-Dihydroxykaurenoic acid + H2O + NADP+ => NADPH + H+ + Oxygen + ent-7alpha-Hydroxykaur-16-en-19-oic acid  (cytoplasm)
   Genes: KAO2

3. ent-Kaur-16-en-19-oate,NADPH:oxygen oxidoreductase (hydroxylating)
   ent-7alpha-Hydroxykaur-16-en-19-oic acid + H2O + NADP+ => NADPH + Kaur-16-en-18-oic acid + H+ + Oxygen  (cytoplasm)
   Genes: KAO2

4. ent-Kaur-16-ene,NADPH:oxygen oxidoreductase (hydroxylating)
   H2O + Kaur-16-en-18-oic acid + NADP+ => NADPH + Kaur-16-en-18-al + Oxygen  (cytoplasm)
   Genes: GA3

5. ent-Kaur-16-ene,NADPH:oxygen oxidoreductase (hydroxylating)
   2 H2O + Kaur-16-en-18-al + NADP+ => NADPH + Kaur-16-en-18-ol + H+ + Oxygen  (cytoplasm)
   Genes: GA3

6. ent-kaur-16-ene,NADPH:oxygen oxidoreductase (hydroxylating)
   Kaur-16-en-18-ol + H2O + NADP+ => ent-Kaurene + NADPH + H+ + Oxygen  (cytoplasm)
   Genes: GA3

7. ent-Copalyl-diphosphate diphosphate-lyase
   ent-Kaurene + Diphosphate => ent-Copalyl diphosphate  (cytoplasm)
   Genes: GA2

8. ent-Kaur-16-en-19-oate,NADPH:oxygen oxidoreductase (hydroxylating)
   NADPH + H+ + Oxygen + ent-7alpha-Hydroxykaur-16-en-19-oic acid => Gibberellin A12 aldehyde + 2 H2O + NADP+  (cytoplasm)
   Genes: KAO2

9. ent-Kaur-16-en-19-oate,NADPH:oxygen oxidoreductase (hydroxylating)
   NADPH + Oxygen + Gibberellin A12 aldehyde => Gibberellin A12 + H2O + NADP+  (cytoplasm)
   Genes: KAO2

10. (gibberellin-44),2-oxoglutarate:oxygen oxidoreductase
   2-Oxoglutarate + Gibberellin A12 + Oxygen => Gibberellin A15 open lactone + Succinate + CO2  (cytoplasm)
   Genes: GA20OX1 or GA20OX3 or GA20OX2

11. (Gibberellin-20),2-oxoglutarate:oxygen oxidoreductase
   70 Gibberellin A1 + 65 CO2 + 65 Succinate <=> 84 2-Oxoglutarate + 65 Gibberellin A20 + 65 Oxygen  (cytoplasm)
   Genes: GA3OX1

12. (Gibberellin-1),2-oxoglutarate:oxygen oxidoreductase
   2-Oxoglutarate + Gibberellin A1 + Oxygen => CO2 + 2beta-Hydroxygibberellin 1 + Succinate  (cytoplasm)
   Genes: ATGA2OX1 or ATGA2OX3

13. (gibberellin-1),2-oxoglutarate:oxygen oxidoreductase
   2beta-Hydroxygibberellin 1 <=> Gibberellin A8-catabolite  (cytoplasm)
   Genes: ATGA2OX1

14. (Gibberellin-44),2-oxoglutarate:oxygen oxidoreductase
   2-Oxoglutarate + Gibberellin A44 diacid + Oxygen => Gibberellin A19 + CO2 + H2O + Succinate  (cytoplasm)
   Genes: GA20OX1 or GA20OX3 or GA20OX2

15. (gibberellin-44),2-oxoglutarate:oxygen oxidoreductase
   Gibberellin A19 => Gibberellin A20 + CO2  (cytoplasm)
   Genes: GA20OX1 or GA20OX3 or GA20OX2

16. (gibberellin-1),2-oxoglutarate:oxygen oxidoreductase
   84 2-Oxoglutarate + 65 Gibberellin A20 + 65 Oxygen => 70 Gibberellin A29 + 65 Succinate + 65 CO2  (cytoplasm)
   Genes: ATGA2OX1 or ATGA2OX3

17. (gibberellin-44),2-oxoglutarate:oxygen oxidoreductase
   2-Oxoglutarate + Gibberellin A53 + Oxygen => CO2 + Gibberellin A44 diacid + Succinate  (cytoplasm)
   Genes: GA20OX1 or GA20OX3 or GA20OX2

18. (gibberellin-44),2-oxoglutarate:oxygen oxidoreductase
   Gibberellin A15 open lactone + Oxygen + 2-Oxoglutarate => Gibberellin A24 + CO2 + H2O + Succinate  (cytoplasm)
   Genes: GA20OX1 or GA20OX3 or GA20OX2

19. (gibberellin-44),2-oxoglutarate:oxygen oxidoreductase
   Gibberellin A24 => Gibberellin A9 + CO2  (cytoplasm)
   Genes: GA20OX1 or GA20OX3 or GA20OX2

20. (gibberellin-20),2-oxoglutarate:oxygen oxidoreductase
   89 2-Oxoglutarate + 70 Gibberellin A9 + 70 Oxygen => 70 Succinate + 75 Gibberellin A4 + 70 CO2  (cytoplasm)
   Genes: GA3OX1 and GA3OX2

21. (gibberellin-1),2-oxoglutarate:oxygen oxidoreductase
   84 2-Oxoglutarate + 65 Gibberellin A4 + 65 Oxygen => 70 Gibberellin A34 + 65 Succinate + 65 CO2  (cytoplasm)
   Genes: ATGA2OX1 or ATGA2OX3

22. (gibberellin-1),2-oxoglutarate:oxygen oxidoreductase
   89 2-Oxoglutarate + 70 Gibberellin A9 + 70 Oxygen => 70 Succinate + 75 Gibberellin A51 + 70 CO2  (cytoplasm)
   Genes: ATGA2OX1 or ATGA2OX3

Genes: GA1, GA2, GA3, KAO2, ATGA2OX1, ATGA2OX3, GA20OX1, GA20OX3, GA20OX2, GA3OX1, GA3OX2